Cardiolipin Biosynthesis CL(i-14:0/i-13:0/i-17:0/i-12:0) (SMP0062173, PW063125)

Organism: Homo sapiens
Category: Disease

Summary
Cardiolipin (CL) is an important component of the inner mitochondrial membrane where it constitutes about 20% of the total lipid composition. It is essential for the optimal function of numerous enzymes that are involved in mitochondrial energy metabolism. (Wikipedia) Cardiolipin biosynthesis occurs mainly in the mitochondria, but there also exists an alternative synthesis route for CDP-diacylglycerol that takes place in the endoplasmic reticulum. This second route may supplement this pathway. All membrane-localized enzymes are coloured dark green in the image. First, dihydroxyacetone phosphate (or glycerone phosphate) from glycolysis is used by the cytosolic enzyme glycerol-3-phosphate dehydrogenase [NAD(+)] to synthesize sn-glycerol 3-phosphate. Second, the mitochondrial outer membrane enzyme glycerol-3-phosphate acyltransferase esterifies an acyl-group to the sn-1 position of sn-glycerol 3-phosphate to form 1-acyl-sn-glycerol 3-phosphate (lysophosphatidic acid or LPA). Third, the enzyme 1-acyl-sn-glycerol-3-phosphate acyltransferase converts LPA into phosphatidic acid (PA or 1,2-diacyl-sn-glycerol 3-phosphate) by esterifying an acyl-group to the sn-2 position of the glycerol backbone. PA is then transferred to the inner mitochondrial membrane to continue cardiolipin synthesis. Fourth, magnesium-dependent phosphatidate cytidylyltransferase catalyzes the conversion of PA into CDP-diacylglycerol. Fifth, CDP-diacylglycerol--glycerol-3-phosphate 3-phosphatidyltransferase synthesizes phosphatidylglycerophosphate (PGP). Sixth, phosphatidylglycerophosphatase and protein-tyrosine phosphatase dephosphorylates PGP to form phosphatidylglycerol (PG). Last, cardiolipin synthase catalyzes the synthesis of cardiolipin by transferring a phosphatidyl group from a second CDP-diacylglycerol to PG. It requires a divalent metal cation cofactor. Newly synthesized cardiolipins undergo remodeling, a process carried out by the enzyme tafazzin. A mutated tafazzin gene disrupts this post-synthetic remodeling and causes Barth syndrome (BTHS), an X-linked human disease (PMID: 16973164). BTHS patients seem to lack acyl specificity and consequently, many potential cardiolipin species can exist (PMID: 16226238).

Proteins
Phosphatidate cytidylyltransferase 2 (CDS2, O95674); Cardiolipin synthase (CRLS1, Q9UJA2); CDP-diacylglycerol--glycerol-3-phosphate 3-phosphatidyltransferase, mitochondrial (PGS1, Q32NB8); Glycerol-3-phosphate acyltransferase 1, mitochondrial (GPAM, Q9HCL2); Glycerol-3-phosphate dehydrogenase [NAD(+)], cytoplasmic (GPD1, P21695); Phosphatidylglycerophosphatase and protein-tyrosine phosphatase 1 (PTPMT1, Q8WUK0); 1-acyl-sn-glycerol-3-phosphate acyltransferase epsilon (AGPAT5, Q9NUQ2)

Metabolites
CDP-DG(i-14:0/i-13:0); CDP-DG(i-17:0/i-12:0); CL(i-14:0/i-13:0/i-17:0/i-12:0); Coenzyme A; Cytidine monophosphate; Cytidine triphosphate; Dihydroxyacetone phosphate; Glycerol 3-phosphate; Hydrogen Ion; Isotetradecanoyl-CoA; Isotridecanoyl-CoA; LPA(i-14:0/0:0); NAD; NADH; PA(i-14:0/i-13:0); PG(i-14:0/i-13:0); PGP(i-14:0/i-13:0); Phosphate; Pyrophosphate; Water

Steps
1. NADH + Dihydroxyacetone phosphate + Hydrogen Ion => NAD + Glycerol 3-phosphate; catalyst: Glycerol-3-phosphate dehydrogenase [NAD(+)], cytoplasmic (GPD1)
2. Isotetradecanoyl-CoA + Glycerol 3-phosphate => Coenzyme A + LPA(i-14:0/0:0); catalyst: Glycerol-3-phosphate acyltransferase 1, mitochondrial (GPAM)
3. LPA(i-14:0/0:0) + Isotridecanoyl-CoA => PA(i-14:0/i-13:0) + Coenzyme A; catalyst: 1-acyl-sn-glycerol-3-phosphate acyltransferase epsilon (AGPAT5)
4. PA(i-14:0/i-13:0) + Cytidine triphosphate => CDP-DG(i-14:0/i-13:0) + Pyrophosphate; catalyst: Phosphatidate cytidylyltransferase 2 (CDS2); EC 2.7.7.41
5. CDP-DG(i-14:0/i-13:0) + Glycerol 3-phosphate => Cytidine monophosphate + PGP(i-14:0/i-13:0); catalyst: CDP-diacylglycerol--glycerol-3-phosphate 3-phosphatidyltransferase, mitochondrial (PGS1); EC 2.7.8.5
6. Water + PGP(i-14:0/i-13:0) => PG(i-14:0/i-13:0) + Phosphate; catalyst: Phosphatidylglycerophosphatase and protein-tyrosine phosphatase 1 (PTPMT1)
7. PG(i-14:0/i-13:0) + CDP-DG(i-17:0/i-12:0) => Cytidine monophosphate + CL(i-14:0/i-13:0/i-17:0/i-12:0); catalyst: Cardiolipin synthase (CRLS1)

Linked pathways
Glycolysis via Dihydroxyacetone phosphate

References
PMID 16678169, PMID 21173190, PMID 22409430, PMID 18238778, PMID 16460752, PMID 24549054, PMID 7772607, PMID 14702039, PMID 17974005